A KEGG organism pathway
Organism: Algoriphagus halophytocola (Prokaryotes > Bacteria > Bacteroidota > Algoriphagus)
Projected from a reference pathway through KEGG orthologs, so not all of it need apply to this organism.
Only part of this genome's gene assignments is listed here.

## Reactions
2-Oxo-2,3-dihydrofuran-5-acetate => 3-Oxoadipate. 2-Oxo-2,3-dihydrofuran-5-acetate + H2O <=> 3-Oxoadipate (R02991, EC 3.1.1.24). Catalysed by 3-oxoadipate enol-lactonase: OM944_16060.

This pathway is Degradation of aromatic compounds - Algoriphagus halophytocola.
KEGG pathway ahao01220
Class: Pathway map

Microorganisms are known to be capable of degrading diverse chemical substances including man-made chemicals in the environment that are mostly aromatic compounds. This diagram illustrates combination patterns of reaction modules for biodegradation of aromatic compounds, consisting of three main types of ring dihydroxylation modules, followed by meta- or ortho-cleavage modules, together with an optional preprocessing module for converting methyl group to carboxyl group on the aromatic ring.
